Nucleotide salvage pathway in Streptococcus pneumoniae GA47794
Subsystem of AGORA2 Streptococcus pneumoniae GA47794, a genome-scale metabolic model of Streptococcus pneumoniae GA47794, version 2.01. It holds 4 reactions and 4 genes.

1. Adenine Phosphoribosyltransferase, EC 2.4.2.7, 2.4.2.8
   Adenine + 5-Phospho-alpha-D-ribose 1-diphosphate -> AMP + Diphosphate  (cytosol)
   Genes: CN84_RS10220

2. Guanine Phosphoribosyltransferase, EC 2.4.2.22, 2.4.2.7, 2.4.2.8
   Guanine + 5-Phospho-alpha-D-ribose 1-diphosphate -> GMP + Diphosphate  (cytosol)
   Genes: CN84_RS13680

3. Hypoxanthine Phosphoribosyltransferase (Hypoxanthine), EC 2.4.2.8
   Hypoxanthine + 5-Phospho-alpha-D-ribose 1-diphosphate -> IMP + Diphosphate  (cytosol)
   Genes: CN84_RS13680

4. uracil phosphoribosyltransferase, EC 2.4.2.9
   5-Phospho-alpha-D-ribose 1-diphosphate + uracil -> Diphosphate + UMP  (cytosol)
   Genes: CN84_RS08655 and (CN84_RS08655 or CN84_RS06270)